One subsystem of BiGGr 562_15197, a genome-scale metabolic model of Escherichia coli (genome 562.15197): 24 reactions and 24 genes.

reaction | equation | compartment | EC | gene rule | PMID
3-deoxy-D-arabino-heptulosonate 7-phosphate synthetase | D-erythrose 4-phosphate(2-) + H2O + phosphonatoenolpyruvate -> 7-phospho-2-dehydro-3-deoxy-D-arabino-heptonate + phosphate | cytosol | 2.5.1.54 | JPFOGHPK_03610 or JPFOGHPK_00429 or JPFOGHPK_01525 | -
3-dehydroquinate synthase | 7-phospho-2-dehydro-3-deoxy-D-arabino-heptonate -> 3-dehydroquinate + phosphate | cytosol | 4.2.3.4 | JPFOGHPK_02714 | -
3-dehydroquinate dehydratase, irreversible | 3-dehydroquinate -> 3-dehydroshikimate + H2O | cytosol | 4.2.1.10 | JPFOGHPK_01512 | -
shikimate dehydrogenase | 3-dehydroshikimate + hydron + NADPH(4-) <-> NADP(3-) + shikimate | cytosol | 1.1.1.25, 1.1.1.282 | JPFOGHPK_02817 or JPFOGHPK_01511 | -
Quinate dehydrogenase (NADP) | NADP(3-) + (-)-quinic acid -> 3-dehydroquinate + 2 hydron + NADPH(4-) | cytosol | - | JPFOGHPK_01511 | -
indole-3-glycerol-phosphate synthase | 1-(2-carboxylatophenylamino)-1-deoxy-D-ribulose 5-phosphate(3-) + hydron -> (1S,2R)-1-C-(indol-3-yl)glycerol 3-phosphate(2-) + CO2 + H2O | cytosol | 4.1.1.48 | JPFOGHPK_01204 | -
tryptophan synthase (indoleglycerol phosphate) | (1S,2R)-1-C-(indol-3-yl)glycerol 3-phosphate(2-) -> glyceraldehyde 3-phosphate(2-) + 3H-indole | cytosol | 4.1.2.8, 4.2.1.20 | JPFOGHPK_01202 and JPFOGHPK_01203 | -
Tryptophanase (L-tryptophan) | H2O + L-tryptophan zwitterion <-> 3H-indole + ammonium + pyruvate | cytosol | 4.1.99.1 | JPFOGHPK_02374 | -
tryptophan synthase (indole) | 3H-indole + L-serine -> H2O + L-tryptophan zwitterion | cytosol | 4.2.1.122, 4.2.1.20 | JPFOGHPK_01202 and JPFOGHPK_01203 | -
tryptophan synthase (indoleglycerol phosphate) | (1S,2R)-1-C-(indol-3-yl)glycerol 3-phosphate(2-) + L-serine -> glyceraldehyde 3-phosphate(2-) + H2O + L-tryptophan zwitterion | cytosol | 4.2.1.20 | JPFOGHPK_01202 and JPFOGHPK_01203 | -
prephenate dehydratase | hydron + prephenate(2-) -> CO2 + H2O + keto-phenylpyruvate | cytosol | 4.2.1.51, 4.2.1.91 | JPFOGHPK_03612 | -
phenylalanine transaminase | 2-oxoglutarate(2-) + L-phenylalanine zwitterion <-> L-glutamate(1-) + keto-phenylpyruvate | cytosol | 2.6.1.1, 2.6.1.5, 2.6.1.57 | JPFOGHPK_04397 or JPFOGHPK_00751 or JPFOGHPK_02315 | -
tyrosine transaminase | 2-oxoglutarate(2-) + L-tyrosine <-> 3-(4-hydroxyphenyl)pyruvate + L-glutamate(1-) | cytosol | 2.6.1.1, 2.6.1.5, 2.6.1.57 | JPFOGHPK_04397 or JPFOGHPK_00751 or JPFOGHPK_02315 | -
shikimate kinase | ATP(4-) + shikimate -> ADP(3-) + hydron + 3-phosphonatoshikimate(3-) | cytosol | 2.7.1.71 | JPFOGHPK_02713 or JPFOGHPK_05223 | -
3-phosphoshikimate 1-carboxyvinyltransferase | phosphonatoenolpyruvate + 3-phosphonatoshikimate(3-) <-> 5-O-(1-carboxylatovinyl)-3-phosphonatoshikimate + phosphate | cytosol | 2.5.1.19 | JPFOGHPK_00676 | -
chorismate synthase | 5-O-(1-carboxylatovinyl)-3-phosphonatoshikimate -> chorismate(2-) + phosphate | cytosol | 4.2.3.5 | JPFOGHPK_03956 | -
anthranilate synthase | chorismate(2-) + L-glutamine -> anthranilate + L-glutamate(1-) + hydron + pyruvate | cytosol | 4.1.3.27 | JPFOGHPK_01205 and JPFOGHPK_01206 | -
anthranilate phosphoribosyltransferase | anthranilate + 5-O-phosphonato-alpha-D-ribofuranosyl diphosphate(5-) -> diphosphate(3-) + N-(5-phosphonato-beta-D-ribosyl)anthranilate | cytosol | 2.4.2.18 | JPFOGHPK_01205 | -
phosphoribosylanthranilate isomerase (irreversible) | N-(5-phosphonato-beta-D-ribosyl)anthranilate -> 1-(2-carboxylatophenylamino)-1-deoxy-D-ribulose 5-phosphate(3-) | cytosol | 5.3.1.24 | JPFOGHPK_01204 | -
acetyl-CoA:anthranilate acetyltransferase | acetyl-CoA(4-) + anthranilate -> N-acetylanthranilate + coenzyme A(4-) | cytosol | - | JPFOGHPK_01340 | -
chorismate mutase | chorismate(2-) -> prephenate(2-) | cytosol | 5.4.99.5 | JPFOGHPK_03612 or JPFOGHPK_03611 | -
prephenate dehydrogenase | NAD(1-) + prephenate(2-) -> 3-(4-hydroxyphenyl)pyruvate + CO2 + NADH(2-) | cytosol | 1.3.1.12 | JPFOGHPK_03611 | -
phospho-L-tyrosine phosphatase (periplasmic) | H2O + O(4)-phosphonatotyrosine(2-) -> phosphate + L-tyrosine | periplasm | - | JPFOGHPK_04407 | -
Quinate dehydrogenase | NAD(1-) + (-)-quinic acid -> 3-dehydroquinate + 2 hydron + NADH(2-) | cytosol | 1.1.1.24, 1.1.1.282 | JPFOGHPK_01511 | -

Genes: JPFOGHPK_02817, JPFOGHPK_01511, JPFOGHPK_02374, JPFOGHPK_01202, JPFOGHPK_01203, JPFOGHPK_00676, JPFOGHPK_01205, JPFOGHPK_01206, JPFOGHPK_03612, JPFOGHPK_03611, JPFOGHPK_03956, JPFOGHPK_01204, JPFOGHPK_01512, JPFOGHPK_03610, JPFOGHPK_00429, JPFOGHPK_01525, JPFOGHPK_04397, JPFOGHPK_00751, JPFOGHPK_02315, JPFOGHPK_01340, JPFOGHPK_04407, JPFOGHPK_02713, JPFOGHPK_05223, JPFOGHPK_02714

Subsystem: Tyrosine, Tryptophan, and Phenylalanine Metabolism